A KEGG organism pathway
Organism: Escherichia coli BL21-Gold(DE3)pLysS AG (Prokaryotes > Bacteria > Enterobacteria > Escherichia)
Genes are placed on KEGG's reference pathway by orthology. The organism may not use every step.

Interactions and regulation (reference wiring, genes placed by orthology):
  ECBD_2666 [ompF] activates beta-Lactam antibiotics.
  beta-Lactam antibiotics indirectly activates ECBD_3225 [ampG].
  ECBD_3225 [ampG] indirectly activates ECBD_2494 [nagZ].
  ECBD_3879 [ampC] inhibits beta-Lactam antibiotics.

Genes:
  ECBD_2666: porin Gram-negative type [K09476]
  ECBD_3225: AmpG-related permease [K08218]
  ECBD_2494: glycoside hydrolase family 3 domain protein [K01207; EC 3.2.1.52]
  ECBD_3879: Beta-lactamase [K01467; EC 3.5.2.6]

Name of this pathway: beta-Lactam resistance - Escherichia coli BL21-Gold(DE3)pLysS AG
KEGG pathway ebd01501
Class: Human Diseases > Drug resistance: antimicrobial
